# Metabolic pathways - Massilia sp. YMA4 (part 9 of 9)
KEGG pathway masy01100
Organism: Massilia sp. YMA4 (Prokaryotes > Bacteria > Betaproteobacteria > Massilia)
The steps and any description are KEGG's general ones. This genome's genes are matched to them by orthology.

Further reactions:
- Acyl-[acyl-carrier protein] <=> trans-2,3-Dehydroacyl-[acyl-carrier protein]. Acyl-[acyl-carrier protein] + NADP+ <=> trans-2,3-Dehydroacyl-[acyl-carrier protein] + NADPH + H+ (R01404, EC 1.3.1.10). Catalysed by enoyl-[acyl-carrier protein] reductase I: DPH57_10195.
- 5-Methylcytosine <=> Thymine. 5-Methylcytosine + H2O <=> Thymine + Ammonia (R01411, EC 3.5.4.1). Catalysed by cytosine/creatinine deaminase: DPH57_25565.
- 1,4-beta-D-Xylan <=> D-Xylose. D-Xylose + 1,4-beta-D-Xylan <=> 1,4-beta-D-Xylan + H2O (R01433, EC 3.2.1.37). Catalysed by xylan 1,4-beta-xylosidase: DPH57_02220.
- D-Xylose <=> D-Xylonolactone. D-Xylose + NAD+ <=> D-Xylonolactone + NADH + H+ (R01429, EC 1.1.1.175). Catalysed by D-xylose 1-dehydrogenase: DPH57_03050, DPH57_12550.
- D-Xylonolactone <=> D-Xylonate. D-Xylonolactone + H2O <=> D-Xylonate (R02427, EC 3.1.1.110). Catalysed by xylono-1,5-lactonase: DPH57_11380, DPH57_12555.
- D-Xylonate <=> 2-Dehydro-3-deoxy-D-xylonate. D-Xylonate <=> 2-Dehydro-3-deoxy-D-xylonate + H2O (R02429, EC 4.2.1.82). Catalysed by xylonate dehydratase: DPH57_12560.
- Cob(I)alamin <=> Cobamide coenzyme. ATP + Cob(I)alamin <=> Triphosphate + Cobamide coenzyme (R01492, EC 2.5.1.17). Catalysed by cob(I)alamin adenosyltransferase: DPH57_15305; cob(I)alamin adenosyltransferase: cobO.
- Deoxycytidine <=> dCMP. dCMP + H2O <=> Deoxycytidine + Orthophosphate (R01664, EC 3.1.3.5, 3.1.3.89). Catalysed by 5'-nucleotidase: DPH57_14540; 5'/3'-nucleotidase: DPH57_00915; 5'-nucleotidase: DPH57_03550.
- Pyridoxal <=> Pyridoxine. Pyridoxine + NADP+ <=> Pyridoxal + NADPH + H+ (R01708, EC 1.1.1.65). Catalysed by pyridoxine 4-dehydrogenase: DPH57_16975.
- Pyridoxal <=> Pyridoxamine. Pyridoxamine + H2O + Oxygen <=> Pyridoxal + Ammonia + Hydrogen peroxide (R01710, EC 1.4.3.5). Catalysed by pyridoxamine 5'-phosphate oxidase: pdxH.
- Pyridoxal <=> Pyridoxine. Pyridoxine + Oxygen <=> Pyridoxal + Hydrogen peroxide (R01711, EC 1.4.3.5). Catalysed by pyridoxamine 5'-phosphate oxidase: pdxH.
- (R)-S-Lactoylglutathione <=> (R)-Lactate. (R)-S-Lactoylglutathione + H2O <=> Glutathione + (R)-Lactate (R01736, EC 3.1.2.6). Catalysed by hydroxyacylglutathione hydrolase: gloB (DPH57_07065).
- O-Acetyl-L-homoserine <=> L-Homoserine. Acetyl-CoA + L-Homoserine <=> CoA + O-Acetyl-L-homoserine (R01776, EC 2.3.1.31). Catalysed by homoserine O-acetyltransferase/O-succinyltransferase: DPH57_15900; homoserine O-succinyltransferase/O-acetyltransferase: DPH57_25050.
- D-Glucosamine <=> D-Glucosamine 6-phosphate. ATP + D-Glucosamine <=> ADP + D-Glucosamine 6-phosphate (R01961, EC 2.7.1.8). Catalysed by glucosamine kinase: DPH57_12985.
- O-Acetyl-L-homoserine <=> L-Homocysteine. O-Acetyl-L-homoserine + Thiosulfate + Thioredoxin + H+ <=> L-Homocysteine + Sulfite + Thioredoxin disulfide + Acetate (R02026). Catalysed by O-acetylhomoserine (thiol)-lyase: DPH57_00330.
- Imidazole-4-acetaldehyde <=> Imidazole-4-acetate. Imidazole-4-acetaldehyde + NAD+ + H2O <=> Imidazole-4-acetate + NADH + H+ (R04065, EC 1.2.1.3). Catalysed by aldehyde dehydrogenase (NAD+): DPH57_14440, DPH57_24730.
- N-Methylhistamine <=> Methylimidazole acetaldehyde. N-Methylhistamine + H2O + Oxygen <=> Methylimidazole acetaldehyde + Ammonia + Hydrogen peroxide (R04674, EC 1.4.3.4). Catalysed by monoamine oxidase: DPH57_23690.
- Arachidonate <=> Phosphatidylcholine. Phosphatidylcholine + H2O <=> 1-Acyl-sn-glycero-3-phosphocholine + Arachidonate (R01317, EC 3.1.1.4). Catalysed by phospholipase A1/A2: DPH57_06605.
- Nicotinamide-beta-riboside <=> Nicotinamide. Nicotinamide-beta-riboside + Orthophosphate <=> Nicotinamide + alpha-D-Ribose 1-phosphate (R02294, EC 2.4.2.1). Catalysed by purine-nucleoside phosphorylase: DPH57_14455.
- Nicotinamide-beta-riboside <=> Nicotinamide D-ribonucleotide. Nicotinamide D-ribonucleotide + H2O <=> Nicotinamide-beta-riboside + Orthophosphate (R02323, EC 3.1.3.5). Catalysed by 5'-nucleotidase: DPH57_14540; 5'/3'-nucleotidase: DPH57_00915.
- Nicotinamide D-ribonucleotide <=> NAD+. NAD+ + H2O <=> AMP + Nicotinamide D-ribonucleotide (R00103, EC 3.6.1.22). Catalysed by NAD+ diphosphatase: DPH57_21510.
- Nicotinamide D-ribonucleotide <=> NAD+. ATP + Nicotinamide D-ribonucleotide <=> Diphosphate + NAD+ (R00137, EC 2.7.7.18). Catalysed by nicotinate-nucleotide adenylyltransferase: nadD.
- Nicotinamide D-ribonucleotide <=> Nicotinate D-ribonucleotide. Nicotinamide D-ribonucleotide + H2O <=> Nicotinate D-ribonucleotide + Ammonia (R02322, EC 3.5.1.42). Catalysed by nicotinamide-nucleotide amidase: DPH57_17315.
- L-Rhamnose <=> L-Rhamnulose (R02437, EC 5.3.1.14). Catalysed by L-rhamnose isomerase / sugar isomerase: rhaI (DPH57_13645).
- 2,4-Diketo-3-deoxy-L-fuconate <=> (S)-Lactate. 2,4-Diketo-3-deoxy-L-fuconate + H2O <=> (S)-Lactate + Pyruvate (R10691, EC 3.7.1.26). Catalysed by 2,4-didehydro-3-deoxy-L-rhamnonate hydrolase: DPH57_16810.
- Deoxycytidine <=> Deoxyuridine. Deoxycytidine + H2O <=> Deoxyuridine + Ammonia (R02485, EC 3.5.4.5). Catalysed by cytidine deaminase: DPH57_14430.
- Deoxyuridine <=> dUMP. ATP + Deoxyuridine <=> ADP + dUMP (R02099, EC 2.7.1.21). Catalysed by thymidine kinase: DPH57_07905.
- Deoxyuridine <=> dUMP. dUMP + H2O <=> Deoxyuridine + Orthophosphate (R02102, EC 3.1.3.5, 3.1.3.89). Catalysed by 5'-nucleotidase: DPH57_14540; 5'/3'-nucleotidase: DPH57_00915; 5'-nucleotidase: DPH57_03550.
- Deoxyuridine <=> Uracil. Deoxyuridine + Orthophosphate <=> Uracil + 2-Deoxy-D-ribose 1-phosphate (R02484, EC 2.4.2.4, 2.4.2.1). Catalysed by thymidine phosphorylase: deoA; purine-nucleoside phosphorylase: DPH57_14455.
- (R)-Lactaldehyde <=> Methylglyoxal. (R)-Lactaldehyde + NAD+ <=> Methylglyoxal + NADH + H+ (R02527, EC 1.1.1.79). Catalysed by glyoxylate/hydroxypyruvate reductase: DPH57_20640.
- (R)-S-Lactoylglutathione <=> Methylglyoxal. (R)-S-Lactoylglutathione <=> Glutathione + Methylglyoxal (R02530, EC 4.4.1.5). Catalysed by lactoylglutathione lyase: gloA (DPH57_17895).
- beta-D-Fructose 6-phosphate <=> alpha-D-Glucose 6-phosphate. alpha-D-Glucose 6-phosphate <=> beta-D-Fructose 6-phosphate (R02740, EC 5.3.1.9). Catalysed by glucose-6-phosphate isomerase: DPH57_26770.
- 2-Deoxy-D-ribose 1-phosphate <=> 2-Deoxy-D-ribose 5-phosphate (R02749, EC 5.4.2.7). Catalysed by phosphopentomutase: DPH57_14450.
- 2-Deoxy-D-ribose 5-phosphate <=> D-Glyceraldehyde 3-phosphate. 2-Deoxy-D-ribose 5-phosphate <=> D-Glyceraldehyde 3-phosphate + Acetaldehyde (R01066, EC 4.1.2.4). Catalysed by deoxyribose-phosphate aldolase: deoC (DPH57_14445).
- 2-Deoxy-D-ribose 5-phosphate <=> Deoxyribose. 2-Deoxy-D-ribose 5-phosphate + ADP <=> Deoxyribose + ATP (R02750, EC 2.7.1.15). Catalysed by ribokinase: rbsK.
- 3-Oxoacyl-[acyl-carrier protein] <=> (3R)-3-Hydroxyacyl-[acyl-carrier protein]. (3R)-3-Hydroxyacyl-[acyl-carrier protein] + NADP+ <=> 3-Oxoacyl-[acyl-carrier protein] + NADPH + H+ (R02767, EC 1.1.1.100). Catalysed by 3-oxoacyl-[acyl-carrier protein] reductase: fabG, DPH57_12465, DPH57_13505, DPH57_14730.
- (3R)-3-Hydroxyacyl-[acyl-carrier protein] <=> trans-2,3-Dehydroacyl-[acyl-carrier protein]. (3R)-3-Hydroxyacyl-[acyl-carrier protein] <=> trans-2,3-Dehydroacyl-[acyl-carrier protein] + H2O (R10208, EC 4.2.1.59). Catalysed by 3-hydroxyacyl-[acyl-carrier-protein] dehydratase: fabZ, DPH57_14750.
- UDP-N-acetylmuramoyl-L-alanine <=> UDP-N-acetylmuramoyl-L-alanyl-D-glutamate. ATP + UDP-N-acetylmuramoyl-L-alanine + D-Glutamate <=> ADP + Orthophosphate + UDP-N-acetylmuramoyl-L-alanyl-D-glutamate (R02783, EC 6.3.2.9). Catalysed by UDP-N-acetylmuramoylalanine--D-glutamate ligase: DPH57_14900.
- UDP-N-acetylmuramoyl-L-alanyl-gamma-D-glutamyl-L-lysine <=> UDPMurNAc(oyl-L-Ala-D-gamma-Glu-L-Lys-D-Ala-D-Ala). ATP + UDP-N-acetylmuramoyl-L-alanyl-gamma-D-glutamyl-L-lysine + D-Alanyl-D-alanine <=> ADP + Orthophosphate + UDPMurNAc(oyl-L-Ala-D-gamma-Glu-L-Lys-D-Ala-D-Ala) (R04573, EC 6.3.2.10). Catalysed by UDP-N-acetylmuramoyl-tripeptide--D-alanyl-D-alanine ligase: DPH57_14910.
- UDPMurNAc(oyl-L-Ala-D-gamma-Glu-L-Lys-D-Ala-D-Ala) <=> MurAc(oyl-L-Ala-D-gamma-Glu-L-Lys-D-Ala-D-Ala)-diphospho-undecaprenol. UDPMurNAc(oyl-L-Ala-D-gamma-Glu-L-Lys-D-Ala-D-Ala) + di-trans,poly-cis-Undecaprenyl phosphate <=> UMP + MurAc(oyl-L-Ala-D-gamma-Glu-L-Lys-D-Ala-D-Ala)-diphospho-undecaprenol (R05629, EC 2.7.8.13). Catalysed by phospho-N-acetylmuramoyl-pentapeptide-transferase: DPH57_14905.
- MurAc(oyl-L-Ala-D-gamma-Glu-L-Lys-D-Ala-D-Ala)-diphospho-undecaprenol <=> Undecaprenyl-diphospho-N-acetylmuramoyl-(N-acetylglucosamine)-L-alanyl-gamma-D-glutamyl-L-lysyl-D-alanyl-D-alanine. MurAc(oyl-L-Ala-D-gamma-Glu-L-Lys-D-Ala-D-Ala)-diphospho-undecaprenol + UDP-N-acetyl-alpha-D-glucosamine <=> Undecaprenyl-diphospho-N-acetylmuramoyl-(N-acetylglucosamine)-L-alanyl-gamma-D-glutamyl-L-lysyl-D-alanyl-D-alanine + UDP (R05662, EC 2.4.1.227). Catalysed by UDP-N-acetylglucosamine--N-acetylmuramyl-(pentapeptide) pyrophosphoryl-undecaprenol N-acetylglucosamine transferase: murG.
- XTP <=> Xanthosine 5'-phosphate. XTP + H2O <=> Xanthosine 5'-phosphate + Diphosphate (R02720, EC 3.6.1.66). Catalysed by XTP/dITP diphosphohydrolase: rdgB.
- 5-Hydroxyindoleacetaldehyde <=> Serotonin. Serotonin + H2O + Oxygen <=> 5-Hydroxyindoleacetaldehyde + Ammonia + Hydrogen peroxide (R02908, EC 1.4.3.4). Catalysed by monoamine oxidase: DPH57_23690.
- Pantetheine <=> Pantetheine 4'-phosphate. ATP + Pantetheine <=> ADP + Pantetheine 4'-phosphate (R02971, EC 2.7.1.33). Catalysed by type III pantothenate kinase: DPH57_15795.
- Leukotriene B4 <=> Leukotriene A4. Leukotriene A4 + H2O <=> Leukotriene B4 (R03057, EC 3.3.2.6). Catalysed by leukotriene-A4 hydrolase: DPH57_22530.
- UDP-N-acetylmuramoyl-L-alanine <=> UDP-N-acetylmuramate. ATP + UDP-N-acetylmuramate + L-Alanine <=> ADP + Orthophosphate + UDP-N-acetylmuramoyl-L-alanine (R03193, EC 6.3.2.8). Catalysed by UDP-N-acetylmuramate--alanine ligase: DPH57_14885.
- 4-Trimethylammoniobutanal <=> 4-Trimethylammoniobutanoate. 4-Trimethylammoniobutanal + NAD+ + H2O <=> 4-Trimethylammoniobutanoate + NADH + H+ (R03283, EC 1.2.1.3). Catalysed by aldehyde dehydrogenase (NAD+): DPH57_14440, DPH57_24730.
- 2-Carboxy-2,5-dihydro-5-oxofuran-2-acetate <=> 2-Oxo-2,3-dihydrofuran-5-acetate. 2-Carboxy-2,5-dihydro-5-oxofuran-2-acetate <=> 2-Oxo-2,3-dihydrofuran-5-acetate + CO2 (R03470, EC 4.1.1.44). Catalysed by 4-carboxymuconolactone decarboxylase: DPH57_16800.
- 2',3'-Cyclic AMP <=> 3'-AMP. 2',3'-Cyclic AMP + H2O <=> 3'-AMP (R03537, EC 3.1.4.16). Catalysed by 2',3'-cyclic-nucleotide 2'-phosphodiesterase / 3'-nucleotidase: DPH57_07380, DPH57_26980.
- 3'-AMP <=> Adenosine. 3'-AMP + H2O <=> Adenosine + Orthophosphate (R01562, EC 3.1.3.6). Catalysed by 2',3'-cyclic-nucleotide 2'-phosphodiesterase / 3'-nucleotidase: DPH57_07380, DPH57_26980; 5'/3'-nucleotidase: DPH57_00915.
- 2',3'-Cyclic UMP <=> 3'-UMP. 2',3'-Cyclic UMP + H2O <=> 3'-UMP (R03538, EC 3.1.4.16). Catalysed by 2',3'-cyclic-nucleotide 2'-phosphodiesterase / 3'-nucleotidase: DPH57_07380, DPH57_26980.
- 3'-UMP <=> Uridine. 3'-UMP + H2O <=> Uridine + Orthophosphate (R01877, EC 3.1.3.6). Catalysed by 2',3'-cyclic-nucleotide 2'-phosphodiesterase / 3'-nucleotidase: DPH57_07380, DPH57_26980; 5'/3'-nucleotidase: DPH57_00915.
- Carbamate <=> Carbamoyl phosphate. ATP + Carbamate <=> ADP + Carbamoyl phosphate (R01395, EC 6.3.5.5). Catalysed by carbamoyl-phosphate synthase large subunit: carB; carbamoyl-phosphate synthase small subunit: DPH57_10000.
- Hydrogen selenide <=> Selenophosphoric acid. ATP + Hydrogen selenide + H2O <=> AMP + Selenophosphoric acid + Orthophosphate (R03595, EC 2.7.9.3). Catalysed by selenide, water dikinase: DPH57_10265.
- Linoleate <=> Phosphatidylcholine. Phosphatidylcholine + H2O <=> 1-Acyl-sn-glycero-3-phosphocholine + Linoleate (R07064, EC 3.1.1.4). Catalysed by phospholipase A1/A2: DPH57_06605.
- Glutaminyl-tRNA <=> L-Glutamine. ATP + L-Glutamine + tRNA(Gln) <=> AMP + Diphosphate + Glutaminyl-tRNA (R03652, EC 6.1.1.18). Catalysed by glutaminyl-tRNA synthetase: DPH57_13230.
- Aminoacetone <=> Methylglyoxal. Aminoacetone + H2O + Oxygen <=> Methylglyoxal + Ammonia + Hydrogen peroxide (R02529, EC 1.4.3.4). Catalysed by monoamine oxidase: DPH57_23690.
- Phylloquinone <=> Phylloquinol. Phylloquinone + NADH + H+ <=> Phylloquinol + NAD+ (R03816, EC 1.6.5.2). Catalysed by NAD(P)H dehydrogenase (quinone): DPH57_07140, DPH57_25395.
- Glutaminyl-tRNA <=> L-Glutamyl-tRNA(Gln). Glutaminyl-tRNA + L-Glutamate + Orthophosphate + ADP <=> L-Glutamyl-tRNA(Gln) + L-Glutamine + ATP + H2O (R03905, EC 6.3.5.7). Catalysed by aspartyl-tRNA(Asn)/glutamyl-tRNA(Gln) amidotransferase subunit B: gatB (DPH57_15845).
- 2',3'-Cyclic CMP <=> 3'-CMP. 2',3'-Cyclic CMP + H2O <=> 3'-CMP (R03929, EC 3.1.4.16). Catalysed by 2',3'-cyclic-nucleotide 2'-phosphodiesterase / 3'-nucleotidase: DPH57_07380, DPH57_26980.
- 3'-CMP <=> Cytidine. 3'-CMP + H2O <=> Cytidine + Orthophosphate (R02370, EC 3.1.3.6). Catalysed by 2',3'-cyclic-nucleotide 2'-phosphodiesterase / 3'-nucleotidase: DPH57_07380, DPH57_26980; 5'/3'-nucleotidase: DPH57_00915.
- alpha-D-Galactosyl-(1->4)-beta-D-galactosyl-(1->4)-beta-D-glucosyl-(1<->1)-ceramide <=> Lactosylceramide. alpha-D-Galactosyl-(1->4)-beta-D-galactosyl-(1->4)-beta-D-glucosyl-(1<->1)-ceramide + H2O <=> D-Galactose + Lactosylceramide (R03618, EC 3.2.1.22). Catalysed by alpha-galactosidase: DPH57_01505.
- 2-Methylbut-2-enoyl-CoA <=> (S)-2-Methylbutanoyl-CoA. (S)-2-Methylbutanoyl-CoA + Acceptor <=> 2-Methylbut-2-enoyl-CoA + Reduced acceptor (R03172, EC 1.3.8.1, 1.3.8.7). Catalysed by butyryl-CoA dehydrogenase: DPH57_20790; acyl-CoA dehydrogenase: DPH57_07730, DPH57_18835.
- O-1-Alk-1-enyl-2-acyl-sn-glycero-3-phosphoethanolamine <=> 1-Alkenyl-2-acylglycerol. O-1-Alk-1-enyl-2-acyl-sn-glycero-3-phosphoethanolamine + H2O <=> 1-Alkenyl-2-acylglycerol + Ethanolamine phosphate (R07381, EC 3.1.4.3). Catalysed by phospholipase C: DPH57_18265.
- 5-Hydroxyindoleacetaldehyde <=> 5-Hydroxyindoleacetate. 5-Hydroxyindoleacetaldehyde + NAD+ + H2O <=> 5-Hydroxyindoleacetate + H+ + NADH (R04903, EC 1.2.1.3). Catalysed by aldehyde dehydrogenase (NAD+): DPH57_14440, DPH57_24730.
- 5-Hydroxykynurenamine <=> 4,6-Dihydroxyquinoline. 5-Hydroxykynurenamine + H2O + Oxygen <=> 4,6-Dihydroxyquinoline + Ammonia + Hydrogen peroxide + H2O (R04908, EC 1.4.3.4). Catalysed by monoamine oxidase: DPH57_23690.
- Se-Methyl-L-selenocysteine <=> Methaneselenol. Se-Methyl-L-selenocysteine + H2O <=> Pyruvate + Ammonia + Methaneselenol (R09366, EC 4.4.1.1). Catalysed by cystathionine gamma-lyase: DPH57_07915.
- L-Selenocystathionine <=> Selenohomocysteine. L-Selenocystathionine + H2O <=> Selenohomocysteine + Ammonia + Pyruvate (R04941, EC 4.4.1.13). Catalysed by cysteine-S-conjugate beta-lyase: DPH57_07480.
- Selenohomocysteine <=> L-Selenomethionine. Selenohomocysteine + 5-Methyltetrahydropteroyltri-L-glutamate <=> L-Selenomethionine + Tetrahydropteroyltri-L-glutamate (R09365, EC 2.1.1.13, 2.1.1.14). Catalysed by 5-methyltetrahydrofolate--homocysteine methyltransferase: DPH57_15725; 5-methyltetrahydropteroyltriglutamate--homocysteine methyltransferase: DPH57_19455.
- L-Selenomethionine <=> Methaneselenol. L-Selenomethionine + H2O <=> Methaneselenol + Ammonia + 2-Oxobutanoate (R04770, EC 4.4.1.1). Catalysed by cystathionine gamma-lyase: DPH57_07915.
- L-Selenomethionine <=> Selenomethionyl-tRNA(Met). ATP + L-Selenomethionine + tRNA(Met) <=> AMP + Diphosphate + Selenomethionyl-tRNA(Met) (R04773, EC 6.1.1.10). Catalysed by methionyl-tRNA synthetase: DPH57_02360.
- 2',3'-Cyclic GMP <=> Guanosine 3'-phosphate. 2',3'-Cyclic GMP + H2O <=> Guanosine 3'-phosphate (R05135, EC 3.1.4.16). Catalysed by 2',3'-cyclic-nucleotide 2'-phosphodiesterase / 3'-nucleotidase: DPH57_07380, DPH57_26980.
- Guanosine 3'-phosphate <=> Guanosine. Guanosine 3'-phosphate + H2O <=> Guanosine + Orthophosphate (R02148, EC 3.1.3.6). Catalysed by 2',3'-cyclic-nucleotide 2'-phosphodiesterase / 3'-nucleotidase: DPH57_07380, DPH57_26980; 5'/3'-nucleotidase: DPH57_00915.
- trans-3-Chloroacrylic acid <=> trans-3-Chloroallyl aldehyde. trans-3-Chloroallyl aldehyde + H2O <=> trans-3-Chloroacrylic acid + 2 H+ (R05237, EC 1.2.1.3). Catalysed by aldehyde dehydrogenase (NAD+): DPH57_14440, DPH57_24730.
- trans-3-Chloroallyl aldehyde <=> trans-3-Chloro-2-propene-1-ol. trans-3-Chloro-2-propene-1-ol + NAD+ <=> trans-3-Chloroallyl aldehyde + NADH + H+ (R05233, EC 1.1.1.1). Catalysed by S-(hydroxymethyl)glutathione dehydrogenase / alcohol dehydrogenase: DPH57_15435.
- cis-3-Chloroacrylic acid <=> cis-3-Chloroallyl aldehyde. cis-3-Chloroallyl aldehyde + H2O <=> cis-3-Chloroacrylic acid + 2 H+ (R05238, EC 1.2.1.3). Catalysed by aldehyde dehydrogenase (NAD+): DPH57_14440, DPH57_24730.
- cis-3-Chloroallyl aldehyde <=> cis-3-Chloro-2-propene-1-ol. cis-3-Chloro-2-propene-1-ol + NAD+ <=> cis-3-Chloroallyl aldehyde + NADH + H+ (R05234, EC 1.1.1.1). Catalysed by S-(hydroxymethyl)glutathione dehydrogenase / alcohol dehydrogenase: DPH57_15435.
- Chloroacetic acid <=> Chloroacetaldehyde. Chloroacetaldehyde + NAD+ + H2O <=> Chloroacetic acid + NADH + H+ (R05286, EC 1.2.1.3). Catalysed by aldehyde dehydrogenase (NAD+): DPH57_14440, DPH57_24730.
- Chloroacetic acid <=> Glycolate. Chloroacetic acid + H2O <=> Glycolate + Hydrochloric acid (R05287, EC 3.8.1.2). Catalysed by 2-haloacid dehalogenase: DPH57_05795.
- Adipyl-CoA <=> 5-Carboxy-2-pentenoyl-CoA. Adipyl-CoA + FAD <=> 5-Carboxy-2-pentenoyl-CoA + FADH2 (R06943, EC 1.3.99.-). Catalysed by acyl-CoA dehydrogenase: DPH57_03305.
- cis-2-Chloro-4-carboxymethylenebut-2-en-1,4-olide <=> 2-Chloromaleylacetate. cis-2-Chloro-4-carboxymethylenebut-2-en-1,4-olide + H2O <=> 2-Chloromaleylacetate (R05511, EC 3.1.1.45). Catalysed by carboxymethylenebutenolidase: DPH57_15375.
- D-Galactarate <=> 5-Dehydro-4-deoxy-D-glucarate. D-Galactarate <=> 5-Dehydro-4-deoxy-D-glucarate + H2O (R05608, EC 4.2.1.42). Catalysed by galactarate dehydratase: garD (DPH57_24260).
- L-Allothreonine <=> Glycine. L-Allothreonine <=> Glycine + Acetaldehyde (R06171, EC 4.1.2.48). Catalysed by threonine aldolase: DPH57_01345.
- (R,R)-Tartaric acid <=> 2-Hydroxy-3-oxosuccinate. (R,R)-Tartaric acid + NAD+ <=> 2-Hydroxy-3-oxosuccinate + NADH + H+ (R06180, EC 1.1.1.93). Catalysed by tartrate dehydrogenase/decarboxylase / D-malate dehydrogenase: DPH57_21855.
- 1-(1-Alkenyl)-sn-glycero-3-phosphoethanolamine <=> O-1-Alk-1-enyl-2-acyl-sn-glycero-3-phosphoethanolamine. O-1-Alk-1-enyl-2-acyl-sn-glycero-3-phosphoethanolamine + H2O <=> 1-(1-Alkenyl)-sn-glycero-3-phosphoethanolamine + Carboxylate (R07379, EC 3.1.1.4). Catalysed by phospholipase A1/A2: DPH57_06605.
- 4-Fluoromuconolactone <=> 2-Maleylacetate. 4-Fluoromuconolactone + H2O <=> 2-Maleylacetate + Hydrofluoric acid (R08121, EC 3.1.1.45). Catalysed by carboxymethylenebutenolidase: DPH57_15375.
- Linamarin <=> Acetone cyanohydrin. Linamarin + H2O <=> Acetone cyanohydrin + beta-D-Glucose (R10040, EC 3.2.1.21). Catalysed by beta-glucosidase: DPH57_02900, DPH57_12575, DPH57_18280; beta-glucosidase: DPH57_07515, DPH57_18285, DPH57_25815.
- L-Allothreonine <=> L-2-Amino-3-oxobutanoic acid. L-Allothreonine + NADP+ <=> L-2-Amino-3-oxobutanoic acid + NADPH + H+ (R10851, EC 1.1.1.381). Catalysed by 3-hydroxy acid dehydrogenase / malonic semialdehyde reductase: DPH57_11485.
- (S)-2-Aminobutanoate <=> 2-Oxobutanoate. (S)-2-Aminobutanoate + 2-Oxoglutarate <=> 2-Oxobutanoate + L-Glutamate (R10991, EC 2.6.1.42). Catalysed by branched-chain amino acid aminotransferase: DPH57_11130.
- (S)-2-Aminobutanoate <=> gamma-L-Glutamyl-L-2-aminobutyrate. ATP + L-Glutamate + (S)-2-Aminobutanoate <=> ADP + Orthophosphate + gamma-L-Glutamyl-L-2-aminobutyrate (R10993, EC 6.3.2.2). Catalysed by glutamate---cysteine ligase: gshA, DPH57_19505.
- gamma-L-Glutamyl-L-2-aminobutyrate <=> Ophthalmate. ATP + gamma-L-Glutamyl-L-2-aminobutyrate + Glycine <=> ADP + Orthophosphate + Ophthalmate (R10994, EC 6.3.2.3). Catalysed by glutathione synthase: DPH57_15920.
- H. pylori KDO2-lipid IVA <=> Stearoyl-KDO2-lipid IVA. Octadecanoyl-[acyl-carrier protein] + H. pylori KDO2-lipid IVA <=> Stearoyl-KDO2-lipid IVA + Acyl-carrier protein (R12193, EC 2.3.1.-). Catalysed by Kdo2-lipid IVA lauroyltransferase/acyltransferase: DPH57_22240.
- Acyl-[acyl-carrier protein] <=> Acyl phosphate. Acyl-[acyl-carrier protein] + Orthophosphate <=> Acyl phosphate + Acyl-carrier protein (R12240, EC 2.3.1.274). Catalysed by phosphate acyltransferase: DPH57_02655.
- Daidzin <=> Daidzein. Daidzin + H2O <=> Daidzein + beta-D-Glucose (R13051, EC 3.2.1.21). Catalysed by beta-glucosidase: DPH57_02900, DPH57_12575, DPH57_18280; beta-glucosidase: DPH57_07515, DPH57_18285, DPH57_25815.
- Acyl-[acyl-carrier protein] + Malonyl-[acyl-carrier protein] <=> 3-Oxoacyl-[acyl-carrier protein] + CO2 + Acyl-carrier protein (R02768, EC 2.3.1.179, 2.3.1.41). Catalysed by 3-oxoacyl-[acyl-carrier-protein] synthase I: DPH57_14740; 3-oxoacyl-[acyl-carrier-protein] synthase II: fabF.

Other genes on the map:
- ccoN (DPH57_20460): cytochrome-c oxidase, cbb3-type subunit I [K00404; EC 7.1.1.9]
- ccoO (DPH57_20455): cytochrome-c oxidase, cbb3-type subunit II [K00405]
- ccoP (DPH57_20445): cytochrome-c oxidase, cbb3-type subunit III [K00406]
- DPH57_20450: CcoQ/FixQ family Cbb3-type cytochrome c oxidase assembly chaperone [K00407]
- petA (DPH57_21880): ubiquinol-cytochrome c reductase iron-sulfur subunit [K00411; EC 7.1.1.8]
- DPH57_21885: cytochrome bc complex cytochrome b subunit [K00412]
- DPH57_21890: cytochrome c1 [K00413]
- DPH57_23240: acyl-CoA desaturase [K00507; EC 1.14.19.1]
- DPH57_23245: acyl-CoA desaturase [K00507; EC 1.14.19.1]
- DPH57_23300: acyl-CoA desaturase [K00507; EC 1.14.19.1]
- DPH57_25990: acyl-CoA desaturase [K00507; EC 1.14.19.1]
- DPH57_19965: F0F1 ATP synthase subunit alpha [K02111; EC 7.1.2.2, 7.2.2.1]
- atpD (DPH57_19955): F0F1 ATP synthase subunit beta [K02112; EC 7.1.2.2, 7.2.2.1]
- DPH57_19970: F0F1 ATP synthase subunit delta [K02113]
- DPH57_19950: F0F1 ATP synthase subunit epsilon [K02114]
- DPH57_19960: F0F1 ATP synthase subunit gamma [K02115]
- DPH57_15195: cytochrome c oxidase assembly protein [K02258]
- DPH57_02430: cytochrome c oxidase subunit I [K02274; EC 7.1.1.9]
- ctaD (DPH57_15200): cytochrome c oxidase subunit I [K02274; EC 7.1.1.9]
- coxB (DPH57_15205): cytochrome c oxidase subunit II [K02275; EC 7.1.1.9]
- DPH57_02435: bb3-type cytochrome oxidase subunit III [K02276; EC 7.1.1.9]
- DPH57_02440: bb3-type cytochrome oxidase subunit IV [K02276; EC 7.1.1.9]
- DPH57_15185: cytochrome c oxidase subunit 3 [K02276; EC 7.1.1.9]
- cyoC (DPH57_05720): cytochrome o ubiquinol oxidase subunit III [K02299]
- cyoD (DPH57_05725): cytochrome o ubiquinol oxidase subunit IV [K02300]
- DPH57_01255: RbsD or FucU transport [K02431; EC 5.1.3.29]
- waaC (DPH57_16170): lipopolysaccharide heptosyltransferase I [K02841; EC 2.4.99.23]
- DPH57_14920: penicillin-binding protein 2 [K03587; EC 3.4.16.4]
- mtgA (DPH57_16300): monofunctional biosynthetic peptidoglycan transglycosylase [K03814; EC 2.4.99.28]
- DPH57_08815: NAD(P)/FAD-dependent oxidoreductase [K03885; EC 1.6.5.9]
- DPH57_07430: penicillin-binding protein [K05366; EC 2.4.99.28, 3.4.16.4]
- DPH57_22965: penicillin-binding protein [K05366; EC 2.4.99.28, 3.4.16.4]
- mrdA (DPH57_15815): penicillin-binding protein 2 [K05515; EC 3.4.16.4]
- DPH57_19060: D-alanyl-D-alanine carboxypeptidase [K07258; EC 3.4.16.4]
- DPH57_20735: D-alanyl-D-alanine carboxypeptidase [K07259; EC 3.4.16.4, 3.4.21.-]
- DPH57_05825: cytochrome c [K08738]
- DPH57_07460: cytochrome c family protein [K08738]
- DPH57_14515: cytochrome C' [K08738]
- DPH57_16825: cache type 2 domain-containing protein [K08738]
- DPH57_25720: cytochrome C' [K08738]
- DPH57_23695: cytochrome c [K08906]
- ctaD (DPH57_05835): cytochrome c oxidase subunit I [K15408; EC 7.1.1.9]
- DPH57_05425: sterol-binding protein [K24843]
- DPH57_01480: AGE family epimerase/isomerase [K29027; EC 5.3.1.7]

Modules complete in this genome:
- Valine/isoleucine biosynthesis, pyruvate => valine / 2-oxobutanoate => isoleucine (M00019)
- Serine biosynthesis, glycerate-3P => serine (M00020)
- Cysteine biosynthesis, serine => cysteine (M00021)
- Shikimate pathway, phosphoenolpyruvate + erythrose-4P => chorismate (M00022)
- Tryptophan biosynthesis, chorismate => tryptophan (M00023)
- Phenylalanine biosynthesis, chorismate => phenylpyruvate => phenylalanine (M00024)
- Tyrosine biosynthesis, chorismate => HPP => tyrosine (M00025)
- Riboflavin biosynthesis, plants and bacteria, GTP => riboflavin/FMN/FAD (M00125)
- Tetrahydrofolate biosynthesis, GTP => THF (M00126)
- Histidine biosynthesis, PRPP => histidine (M00026)
- Pyrimidine degradation, uracil => beta-alanine, thymine => 3-aminoisobutanoate (M00046)
- De novo purine biosynthesis, PRPP + glutamine => IMP (M00048)
- Adenine ribonucleotide biosynthesis, IMP => ADP,ATP (M00049)
- Guanine ribonucleotide biosynthesis, IMP => GDP,GTP (M00050)
- Pyrimidine ribonucleotide biosynthesis, UMP => UDP/UTP,CDP/CTP (M00052)
- Cytochrome c oxidase, cbb3-type (M00156)
- Deoxyribonucleotide biosynthesis, ADP/GDP/CDP/UDP => dATP/dGTP/dCTP/dUTP (M00053)
- beta-Oxidation, acyl-CoA synthesis (M00086)
- GABA biosynthesis, eukaryotes, putrescine => GABA (M00135)
- CMP-KDO biosynthesis, ribulose-5P => CMP-KDO (M00063)
- Cysteine biosynthesis, homocysteine + serine => cysteine (M00338)
- Tyrosine degradation, tyrosine => homogentisate (M00044)
- Histidine degradation, histidine => N-formiminoglutamate => glutamate (M00045)
- NADH:quinone oxidoreductase, prokaryotes (M00144)
- Succinate dehydrogenase, prokaryotes (M00149)
- Citrate cycle, first carbon oxidation, oxaloacetate => 2-oxoglutarate (M00010)
- Citrate cycle, second carbon oxidation, 2-oxoglutarate => oxaloacetate (M00011)
- Glyoxylate cycle (M00012)
- Glycolysis, core module involving three-carbon compounds (M00002)
- Gluconeogenesis, oxaloacetate => fructose-6P (M00003)
- PRPP biosynthesis, ribose-5P => PRPP (M00005)
- Glycolysis (Embden-Meyerhof pathway), glucose => pyruvate (M00001)
- NAD biosynthesis, aspartate => quinolinate => NAD (M00115)
- Ubiquinone biosynthesis, prokaryotes, chorismate (+ polyprenyl-PP) => ubiquinol (M00117)
- Glutathione biosynthesis, glutamate => glutathione (M00118)
- Pentose phosphate pathway, non-oxidative phase, fructose-6P => ribose-5P (M00007)
- Citrate cycle (TCA cycle, Krebs cycle) (M00009)
- Proline biosynthesis, glutamate => proline (M00015)
- Lysine biosynthesis, succinyl-DAP pathway, aspartate => lysine (M00016)
- Threonine biosynthesis, aspartate => homoserine => threonine (M00018)
- Coenzyme A biosynthesis, pantothenate => CoA (M00120)
- Heme biosynthesis, plants and bacteria, glutamate => heme (M00121)
- Cobalamin biosynthesis, cobyrinate a,c-diamide => cobalamin (M00122)
- Biotin biosynthesis, pimeloyl-ACP/CoA => biotin (M00123)
- Lycopene biosynthesis, geranylgeranyl-PP => lycopene (M00097)
- Cytochrome bc1 complex respiratory unit (M00151)
- Cytochrome c oxidase, prokaryotes (M00155)
- UDP-Glc biosynthesis, Glc => UDP-Glc (M00549)
- Galactonate degradation, De Ley-Doudoroff pathway, galactonate => glycerate-3P (M00552)
- Glycine cleavage system (M00621)
- Galactose degradation, Leloir pathway, galactose => alpha-D-glucose-1P (M00632)
- Cytochrome o ubiquinol oxidase (M00417)
- UDP-Gal biosynthesis, Gal => UDP-Gal (M00554)
- Dissimilatory nitrate reduction, nitrate => ammonia (M00530)
- Isoleucine biosynthesis, threonine => 2-oxobutanoate => isoleucine (M00570)
- F-type ATPase, prokaryotes and chloroplasts (M00157)
- Leucine biosynthesis, 2-oxoisovalerate => 2-oxoisocaproate (M00432)
- Fatty acid biosynthesis, initiation (M00082)
- Fatty acid biosynthesis, elongation (M00083)
- CAM (Crassulacean acid metabolism), dark (M00168)
- Pyruvate oxidation, pyruvate => acetyl-CoA (M00307)
- Phosphatidylethanolamine (PE) biosynthesis, PA => PS => PE (M00093)
- Arginine biosynthesis, ornithine => arginine (M00844)
- dTDP-L-Rha biosynthesis, Glc-1P => dTDP-L-Rha (M00793)
- Arginine succinyltransferase pathway, arginine => glutamate (M00879)
- Lipoic acid biosynthesis, plants and bacteria, octanoyl-ACP => dihydrolipoyl-E2/H (M00881)
- Molybdenum cofactor biosynthesis, GTP => molybdenum cofactor (M00880)
- Pyrimidine deoxyribonucleotide biosynthesis, UDP => dTTP (M00938)
- Hydroxyproline degradation, trans-4-hydroxy-L-proline => 2-oxoglutarate (M00948)
- Proline degradation, proline => glutamate (M00970)
- Guanine ribonucleotide degradation, GMP => Urate (M00959)
- UDP-GlcNAc biosynthesis, prokaryotes, Fru-6P => UDP-GlcNAc (M00909)
- Adenine ribonucleotide degradation, AMP => Urate (M00958)
- Ubiquinone biosynthesis, O2-independent, prokaryotes, chorismate (+ polyprenyl-PP) => ubiquinol (M00989)
- UDP-MurNAc biosynthesis, Fru-6P => UDP-MurNAc (M00995)
- UDP-GalNAcA biosynthesis, UDP-GlcNAc => UDP-GalNAcA (M01036)
- PreQ1 biosynthesis, GTP => 7-Aminomethyl-7-deazaguanine (M00988)
- UDP-MurNAc biosynthesis, anhMurNAc => UDP-MurNAc (M00996)
- UDP-Galf biosynthesis, UDP-Glc => UDP-Galf (M01004)
- Zeaxanthin biosynthesis, lycopene => beta-carotene => zeaxanthin (M01045)
- Methylcitrate cycle (M00982)
- GDP-Man biosynthesis, Fru-6P => GDP-Man (M01000)
- GDP-6-deoxy-Tal biosynthesis, GDP-Man => GDP-6-deoxy-Tal (M01019)

Related pathways:
- Glycolysis / Gluconeogenesis; Citrate cycle (TCA cycle); Pentose phosphate pathway; Pentose and glucuronate interconversions; Fructose and mannose metabolism; Galactose metabolism; Ascorbate and aldarate metabolism; Fatty acid biosynthesis; Fatty acid degradation; Mycolic acid biosynthesis; Ubiquinone and other terpenoid-quinone biosynthesis; Oxidative phosphorylation; Arginine biosynthesis; Purine metabolism; Pyrimidine metabolism; Alanine, aspartate and glutamate metabolism; Glycine, serine and threonine metabolism; Monobactam biosynthesis; Cysteine and methionine metabolism; Valine, leucine and isoleucine degradation; Valine, leucine and isoleucine biosynthesis; Lysine biosynthesis; Lysine degradation; Penicillin and cephalosporin biosynthesis; Arginine and proline metabolism; Carbapenem biosynthesis; Histidine metabolism; Tyrosine metabolism; Phenylalanine metabolism; Chlorocyclohexane and chlorobenzene degradation; Benzoate degradation; Fluorobenzoate degradation; Tryptophan metabolism; Phenylalanine, tyrosine and tryptophan biosynthesis; Novobiocin biosynthesis; beta-Alanine metabolism; Taurine and hypotaurine metabolism; Selenocompound metabolism; Cyanoamino acid metabolism; D-Amino acid metabolism; Glutathione metabolism; Starch and sucrose metabolism; Amino sugar and nucleotide sugar metabolism; Streptomycin biosynthesis; Polyketide sugar unit biosynthesis; Acarbose and validamycin biosynthesis; Lipopolysaccharide biosynthesis; O-Antigen nucleotide sugar biosynthesis; Exopolysaccharide biosynthesis; Peptidoglycan biosynthesis; Teichoic acid biosynthesis; Glycerolipid metabolism; Inositol phosphate metabolism; Glycerophospholipid metabolism; Ether lipid metabolism; Arachidonic acid metabolism; alpha-Linolenic acid metabolism; Sphingolipid metabolism; Pyruvate metabolism; Toluene degradation; Polycyclic aromatic hydrocarbon degradation; Chloroalkane and chloroalkene degradation; Naphthalene degradation; Aminobenzoate degradation; Glyoxylate and dicarboxylate metabolism; Nitrotoluene degradation; Propanoate metabolism; Ethylbenzene degradation; Styrene degradation; Butanoate metabolism; C5-Branched dibasic acid metabolism; One carbon pool by folate; Methane metabolism; Carbon fixation by Calvin cycle; Other carbon fixation pathways; Thiamine metabolism; Riboflavin metabolism; Vitamin B6 metabolism; Nicotinate and nicotinamide metabolism; Pantothenate and CoA biosynthesis; Biotin metabolism; Lipoic acid metabolism; Folate biosynthesis; Porphyrin metabolism; Terpenoid backbone biosynthesis; Carotenoid biosynthesis; Pinene, camphor and geraniol degradation; Nitrogen metabolism; Sulfur metabolism; Degradation of flavonoids; Biosynthesis of various plant secondary metabolites; Biosynthesis of unsaturated fatty acids; Biosynthesis of siderophore group nonribosomal peptides
